A KEGG organism pathway
Organism: Helicobacter pylori HUP-B14 (Prokaryotes > Bacteria > Campylobacterota > Helicobacter)
Derived from the reference map by orthology, which does not show that the pathway is active here.

Reactions:
  O-Phospho-4-hydroxy-L-threonine => 2-Amino-3-oxo-4-phosphonooxybutyrate. O-Phospho-4-hydroxy-L-threonine + NAD+ <=> 2-Amino-3-oxo-4-phosphonooxybutyrate + NADH + H+ (R05681, EC 1.1.1.262). Catalysed by 4-hydroxythreonine-4-phosphate dehydrogenase: pdxA (HPB14_07710).
  2-Amino-3-oxo-4-phosphonooxybutyrate => 3-Amino-2-oxopropyl phosphate. 2-Amino-3-oxo-4-phosphonooxybutyrate <=> 3-Amino-2-oxopropyl phosphate + CO2 (R07406, EC 1.1.1.262). Catalysed by 4-hydroxythreonine-4-phosphate dehydrogenase: pdxA.
  3-Amino-2-oxopropyl phosphate => Pyridoxine phosphate. 3-Amino-2-oxopropyl phosphate + 1-Deoxy-D-xylulose 5-phosphate <=> Pyridoxine phosphate + Orthophosphate + 2 H2O (R05838, EC 2.6.99.2). Catalysed by pyridoxine 5-phosphate synthase: HPB14_07705.
  O-Phospho-4-hydroxy-L-threonine => 4-Hydroxy-L-threonine. O-Phospho-4-hydroxy-L-threonine + H2O <=> 4-Hydroxy-L-threonine + Orthophosphate (R05086, EC 4.2.3.1). Catalysed by threonine synthase: HPB14_00480.

This pathway is Vitamin B6 metabolism - Helicobacter pylori HUP-B14.
KEGG pathway hcn00750
Class: Metabolism > Metabolism of cofactors and vitamins
